One subsystem of AGORA2 Staphylococcus aureus M0306, a genome-scale metabolic model of Staphylococcus aureus M0306, version 2.01: 7 reactions and 8 genes.

- 1-Pyrroline-5-carboxylate + 2 H2O + NAD+ -> L-glutamate + H+ + NADH in the cytosol. 1-pyrroline-5-carboxylate dehydrogenase (EC 1.5.1.12), encoded by UGQ_RS16615. MetaNetX MNXR69619.
- ATP + L-glutamate + Ammonium -> ADP + L-glutamine + H+ + phosphate in the cytosol. Glutamine Synthetase (EC 6.3.1.2), encoded by 1158521.3.1286_18.peg. Rhea 16172; KEGG R00253; MetaNetX MNXR100024.
- 2 L-glutamate + NADP+ <-> 2-Oxoglutarate + L-glutamine + H+ + NADPH in the cytosol. L-Glutamate:NADP+ oxidoreductase (transaminating) (EC 1.4.1.13), encoded by UGQ_RS06015 and UGQ_RS06010. MetaNetX MNXR31609.
- 2-Oxoglutarate + D-alanine <-> D-Glutamate + Pyruvate in the cytosol. D-alanine transaminase (EC 2.6.1.21), encoded by UGQ_RS12605. MetaNetX MNXR629.
- D-Glutamate <-> L-glutamate in the cytosol. glutamate racemase (EC 5.1.1.3), encoded by 1158521.3.1123.peg. MetaNetX MNXR31606.
- 2-Oxoglutarate + L-glutamine + H+ + NADH -> 2 L-glutamate + NAD+ in the cytosol. glutamate synthase (NADH2) (EC 1.4.1.13), encoded by 1158521.3.388_1.peg or 1158521.3.389_2.peg. MetaNetX MNXR31608.
- L-Glutamate 5-semialdehyde + H2O + NAD+ -> L-glutamate + 2 H+ + NADH in the cytosol. 1-pyrroline-5-carboxylate dehydrogenase (EC 1.5.1.12), encoded by UGQ_RS16615. MetaNetX MNXR32297.

Subsystem: Glutamate metabolism